iBsu1103 (opencobra/m_model_collection): Arginine and proline metabolism
Organism: an organism or community that the file does not name
24 reactions and 31 genes.
The model file names no subsystems; reactions are grouped by the subsystem or pathway that their identifiers have in BiGG, VMH, KEGG or MetaCyc, so a group may be only a fragment of its pathway.

- L-Arginine + H+ -> Agmatine + CO2 in the cytosol. L-Arginine carboxy-lyase (EC 4.1.1.19), encoded by peg.1465 [peg_DOT_1465] or peg.27 [peg_DOT_27].
- Agmatine + H2O <-> Putrescine + Urea in the cytosol. Agmatine amidinohydrolase (EC 3.5.3.11), encoded by peg.3755 [peg_DOT_3755].
- L-Arginine + H2O <-> Ornithine + Urea in the cytosol. L-Arginine amidinohydrolase (EC 3.5.3.1), encoded by peg.4038 [peg_DOT_4038].
- Ornithine + 2-Oxoglutarate <-> L-Glutamate5-semialdehyde + L-Glutamate in the cytosol. L-Ornithine:2-oxo-acid aminotransferase (EC 2.6.1.13), encoded by peg.4040 [peg_DOT_4040].
- ATP + H+ + L-Glutamate <-> L-Glutamyl 5-phosphate + ADP in the cytosol. ATP:L-glutamate 5-phosphotransferase (EC 2.7.2.11), encoded by peg.1314 [peg_DOT_1314] or peg.1851 [peg_DOT_1851].
- NADPH + L-Glutamyl 5-phosphate -> L-Glutamate5-semialdehyde + NADP + Phosphate in the cytosol. L-Glutamate-5-semialdehyde:NADP+ 5-oxidoreductase (phosphorylationg) (EC 1.2.1.41), encoded by peg.1315 [peg_DOT_1315].
- L-Glutamate5-semialdehyde + NAD + H2O <-> NADH + L-Glutamate + 2 H+ in the cytosol. L-Glutamate 5-semialdehyde:NAD+ oxidoreductase (EC 1.2.1.88, 1.5.1.12), encoded by peg.3784 [peg_DOT_3784] or peg.322 [peg_DOT_322].
- N-Acetylornithine + 2-Oxoglutarate <-> 2-Acetamido-5-oxopentanoate + L-Glutamate in the cytosol. N2-Acetyl-L-ornithine:2-oxoglutarate aminotransferase (EC 2.6.1.11), encoded by peg.1123 [peg_DOT_1123].
- L-Glutamate + Acetyl-CoA -> CoA + N-Acetyl-L-glutamate + H+ in the cytosol. Acetyl-CoA:L-glutamate N-acetyltransferase (EC 2.3.1.1), encoded by peg.1121 [peg_DOT_1121].
- N-Acetylornithine + L-Glutamate <-> Ornithine + N-Acetyl-L-glutamate in the cytosol. N2-Acetyl-L-ornithine:L-glutamate N-acetyltransferase (EC 2.3.1.35), encoded by peg.1121 [peg_DOT_1121].
- Carbamoylphosphate + Ornithine -> Citrulline + 2 H+ + Phosphate in the cytosol. Carbamoyl-phosphate:L-ornithine carbamoyltransferase (EC 2.1.3.3), encoded by peg.1126 [peg_DOT_1126].
- N-Acetylornithine + H2O <-> Acetate + Ornithine in the cytosol. N2-Acetyl-L-ornithine amidohydrolase (EC 3.5.1.14, 3.5.1.16), encoded by peg.1975 [peg_DOT_1975] or peg.1537 [peg_DOT_1537] or peg.1007 [peg_DOT_1007].
- ATP + N-Acetyl-L-glutamate + H+ <-> n-acetylglutamyl-phosphate + ADP in the cytosol. ATP:N-acetyl-L-glutamate 5-phosphotransferase (EC 2.7.2.8), encoded by peg.1122 [peg_DOT_1122].
- NADPH + n-acetylglutamyl-phosphate -> 2-Acetamido-5-oxopentanoate + NADP + Phosphate in the cytosol. N-Acetyl-L-glutamate-5-semialdehyde:NADP+ 5-oxidoreductase (EC 1.2.1.38), encoded by peg.1120 [peg_DOT_1120].
- L-Glutamate5-semialdehyde -> 1-Pyrroline-5-carboxylate + H+ + H2O in the cytosol. L-glutamate 5-semialdehyde dehydratase (spontaneous), spontaneous (no gene).
- NAD + L-Proline <-> 1-Pyrroline-5-carboxylate + NADH + H+ in the cytosol. L-Proline:NAD+ 5-oxidoreductase (EC 1.5.1.2), encoded by peg.1293 [peg_DOT_1293] or peg.1852 [peg_DOT_1852] or peg.2385 [peg_DOT_2385] or peg.321 [peg_DOT_321].
- FAD + L-Proline <-> FADH2 + 1-Pyrroline-5-carboxylate in the cytosol. Proline dehydrogenase (EC 1.5.99.8), encoded by peg.3290 [peg_DOT_3290].
- NADP + L-Proline <-> 1-Pyrroline-5-carboxylate + NADPH + H+ in the cytosol. L-Proline:NADP+ 5-oxidoreductase (EC 1.5.1.2), encoded by peg.1293 [peg_DOT_1293] or peg.1852 [peg_DOT_1852] or peg.2385 [peg_DOT_2385].
- 3-Hydroxy-L-1-pyrroline-5-carboxylate + NAD + 2 H2O <-> 4-Hydroxy-L-glutamate + NADH + H+ in the cytosol. L-1-Pyrroline-3-hydroxy-5-carboxylate:NAD+ oxidoreductase (EC 1.5.1.12), encoded by peg.3784 [peg_DOT_3784] or peg.322 [peg_DOT_322].
- 4-Hydroxy-L-glutamate + NADH + 2 H+ <-> NAD + L-4-Hydroxyglutamatesemialdehyde + H2O in the cytosol. L-erythro-4-Hydroxyglutamate:NAD+ oxidoreductase (EC 1.5.1.12, 1.5.99.8), encoded by peg.3784 [peg_DOT_3784] or peg.322 [peg_DOT_322].
- 3 H+ + Allophanate + H2O -> 2 NH3 + 2 CO2 in the cytosol. Urea-1-carboxylate amidohydrolase (EC 3.5.1.54), encoded by peg.409 [peg_DOT_409].
- 4-Guanidinobutanamide + H2O -> NH3 + 4-Guanidinobutanoate in the cytosol. 4-Guanidinobutanamide amidohydrolase (EC 3.5.1.4), encoded by peg.1359 [peg_DOT_1359].
- NAD + H2O + 4-Aminobutanal <-> GABA + NADH + 2 H+ in the cytosol. 4-aminobutanal:NAD+ 1-oxidoreductase (EC 1.2.1.-, 1.2.1.19, 1.2.1.3), encoded by peg.735 [peg_DOT_735] or peg.3801 [peg_DOT_3801] or peg.3991 [peg_DOT_3991] or peg.3888 [peg_DOT_3888] or peg.1936 [peg_DOT_1936].
- L-Arginine + ATP <-> ADP + H+ + Phosphoarginine in the cytosol. ATP:L-arginine N-phosphotransferase (EC 2.7.3.3), encoded by GROWMATCH.

Genes: peg.1314, peg.1851, peg.1465, peg.27, peg.1293, peg.1852, peg.2385, peg.321, peg.3784, peg.322, peg.409, peg.4040, peg.1123, peg.1121, peg.3290, peg.4038, peg.1120, peg.1359, peg.735, peg.3801, peg.3991, peg.3888, peg.1936, peg.1126, peg.1975, peg.1537, peg.1007, peg.1315, peg.1122, peg.3755, GROWMATCH